One subsystem of 1262957.0 (lanl/friendlyNets), a genome-scale metabolic model of Ruminococcus sp. CAG:382: 7 reactions and 4 genes.
The model file names no subsystems; reactions are grouped by the subsystem or pathway that their identifiers have in BiGG, VMH, KEGG or MetaCyc, so a group may be only a fragment of its pathway.

- NADP + 5-10-Methylenetetrahydrofolate <-> 5-10-Methenyltetrahydrofolate + NADPH in the cytosol. 5,10-methylenetetrahydrofolate:NADP+ oxidoreductase (EC 1.5.1.5), encoded by CDD02729.1.
- H2O + 5-10-Methenyltetrahydrofolate <-> 10-Formyltetrahydrofolate + H+ in the cytosol. 5,10-Methenyltetrahydrofolate 5-hydrolase(decyclizing) (EC 3.5.4.9), encoded by CDD02729.1.
- N-Formyl-GAR + 2 H+ + Tetrahydrofolate <-> GAR + H2O + 5-10-Methenyltetrahydrofolate in the cytosol. rxn03005 (EC 2.1.2.2), encoded by CDD02080.1.
- H2O + 5-10-Methenyltetrahydrofolate <-> 5-Formyltetrahydrofolate + H+ in the cytosol. S-Aminomethyldihydrolipoylprotein:(6S)-tetrahydrofolate aminomethyltransferase (ammonia-forming) (EC 2.1.2.10), encoded by CDD02633.1.
- Folate + NADPH + H+ -> Dihydrofolate + NADP in the cytosol. Dihydrofolate:NADP+ oxidoreductase (EC 1.5.1.3), no gene assigned.
- NADPH + H+ + Dihydrofolate -> NADP + Tetrahydrofolate in the cytosol. 5,6,7,8-Tetrahydrofolate:NADP+ oxidoreductase (EC 1.5.1.3), no gene assigned.
- Formate + ATP + Tetrahydrofolate -> ADP + Phosphate + 10-Formyltetrahydrofolate in the cytosol. Formate:tetrahydrofolate ligase (ADP-forming) (EC 6.3.4.3), encoded by CDD01827.1.

Subsystem: One carbon pool by folate